De Novo Triacylglycerol Biosynthesis TG(18:4(6Z,9Z,12Z,15Z)/20:2(11Z,14Z)/22:5(7Z,10Z,13Z,16Z,19Z)) (SMP0076073, PW077089)

Organism: Bos taurus
Category: Metabolite Pathway / Metabolic
Propagated by homology from SMP0033394

Summary
A triglyceride (TG, triacylglycerol, TAG, or triacylglyceride) is an ester derived from glycerol and three fatty acids. Triglycerides are the main constituents of body fat in humans and other animals, as well as vegetable fat. They are also present in the blood to enable the bidirectional transference of adipose fat and blood glucose from the liver, and are a major component of human skin oils (Wikipedia). De novo biosynthesis of triglycerides is also known as the phosphatidic acid pathway, and it is mainly associated with the liver and adipose tissue. All membrane-localized enzymes are coloured dark green in the image. First, dihydroxyacetone phosphate (or glycerone phosphate) from glycolysis is used by the cytosolic enzyme glycerol-3-phosphate dehydrogenase [NAD(+)] to synthesize sn-glycerol 3-phosphate. Second, the mitochondrial outer membrane enzyme glycerol-3-phosphate acyltransferase esterifies an acyl-group to the sn-1 position of sn-glycerol 3-phosphate to form 1-acyl-sn-glycerol 3-phosphate (lysophosphatidic acid or LPA). The next three steps are localized to the endoplasmic reticulum membrane. The enzyme 1-acyl-sn-glycerol-3-phosphate acyltransferase converts LPA into phosphatidic acid (1,2-diacyl-sn-glycerol 3-phosphate) by esterifying an acyl-group to the sn-2 position of the glycerol backbone. Next, magnesium-dependent phosphatidate phosphatase catalyzes the conversion of phosphatidic acid into diacylglycerol. Last, the enzyme diacylglycerol O-acyltransferase synthesizes triacylglycerol from diacylglycerol and a fatty acyl-CoA.

Steps
1. NADH + Dihydroxyacetone phosphate + Hydrogen Ion => NAD + Glycerol 3-phosphate; catalysed by Glycerol-3-phosphate dehydrogenase [NAD(+)], cytoplasmic (GPD1)
2. Glycerol 3-phosphate + Stearidonoyl-CoA => Coenzyme A + LPA(18:4(6Z,9Z,12Z,15Z)/0:0); catalysed by Dihydroxyacetone phosphate acyltransferase (GNPAT)
3. Transport: LPA(18:4(6Z,9Z,12Z,15Z)/0:0) [Mitochondrial Outer Membrane] => LPA(18:4(6Z,9Z,12Z,15Z)/0:0) [Endoplasmic Reticulum Membrane]
4. LPA(18:4(6Z,9Z,12Z,15Z)/0:0) + Eicosadienoyl-CoA => Coenzyme A + PA(18:4(6Z,9Z,12Z,15Z)/20:2(11Z,14Z)); catalysed by 1-acyl-sn-glycerol-3-phosphate acyltransferase alpha (AGPAT1)
5. Water + PA(18:4(6Z,9Z,12Z,15Z)/20:2(11Z,14Z)) => DG(18:4(6Z,9Z,12Z,15Z)/20:2(11Z,14Z)/0:0) + Phosphate; catalysed by Lipin 1 (LPIN1)
6. Clupanodonoyl-CoA + DG(18:4(6Z,9Z,12Z,15Z)/20:2(11Z,14Z)/0:0) => Coenzyme A + TG(18:4(6Z,9Z,12Z,15Z)/20:2(11Z,14Z)/22:5(7Z,10Z,13Z,16Z,19Z)); catalysed by Diacylglycerol O-acyltransferase 1 (DGAT1)

Linked pathways
Glycolysis via Dihydroxyacetone phosphate

Proteins
Glycerol-3-phosphate dehydrogenase [NAD(+)], cytoplasmic (GPD1, Q5EA88); Dihydroxyacetone phosphate acyltransferase (GNPAT, A4IF87); Lipin 1 (LPIN1, E1BPE8); Diacylglycerol O-acyltransferase 1 (DGAT1, Q8MK44); 1-acyl-sn-glycerol-3-phosphate acyltransferase alpha (AGPAT1, Q95JH2)

Metabolites
Clupanodonoyl-CoA; Coenzyme A; DG(18:4(6Z,9Z,12Z,15Z)/20:2(11Z,14Z)/0:0); Dihydroxyacetone phosphate; Eicosadienoyl-CoA; Glycerol 3-phosphate; Hydrogen Ion; LPA(18:4(6Z,9Z,12Z,15Z)/0:0); NAD; NADH; PA(18:4(6Z,9Z,12Z,15Z)/20:2(11Z,14Z)); Phosphate; Stearidonoyl-CoA; TG(18:4(6Z,9Z,12Z,15Z)/20:2(11Z,14Z)/22:5(7Z,10Z,13Z,16Z,19Z)); Water

References
PMID 8944226, PMID 16305752, PMID 11860120, PMID 19393038, PMID 11827942, PMID 12077321